One subsystem of AGORA2 Salmonella enterica subsp enterica serovar Enteritidis str 648899 3 17, a genome-scale metabolic model of Salmonella enterica subsp enterica serovar Enteritidis str 648899 3 17, version 2.01: 3 reactions and 3 genes.

1. Octopamine hydro-lyase (deaminating)
   p-Hydroxyphenylethanolamine <-> (4-hydroxyphenyl)acetaldehyde + Ammonium  (cytosol)
   Genes: WP_001530644.1 or SEEE9317_RS33325

2. NADH:trimethylamine-N-oxide oxidoreductase, irreversible
   FAD + H2O + trimethylamine -> FADH2 + H+ + Trimethylamine N-oxide  (cytosol)
   Genes: SEEE9317_RS26620

3. NADH:trimethylamine-N-oxide oxidorductase, irreversible
   2 H+ + NADH + Trimethylamine N-oxide -> H2O + NAD+ + trimethylamine  (cytosol)
   Genes: SEEE9317_RS26620

Genes: SEEE9317_RS26620, WP_001530644.1, SEEE9317_RS33325

Subsystem: Primary amine metabolism